SRR9220527.asm1 (Gibbons-Lab/2021_microbiome_course_data): Galactose metabolism
Organism: an organism or community that the file does not name
7 reactions and 8 genes.
The model file names no subsystems; reactions are grouped by the subsystem or pathway that their identifiers have in BiGG, VMH, KEGG or MetaCyc, so a group may be only a fragment of its pathway.

- D-Galactose 6-phosphate <=> D-Tagatose 6-phosphate in the cytosol. Galactose-6-phosphate isomerase, encoded by k141_0_153 and k141_0_154.
- CTP + D-Tagatose 6-phosphate => CDP + H+ + D-Tagatose 1,6-biphosphate in the cytosol. CT6PT, encoded by k141_33_190.
- ITP + D-Tagatose 6-phosphate => H+ + IDP + D-Tagatose 1,6-biphosphate in the cytosol. IT6PT, encoded by k141_20_223 or k141_30_35.
- D-Tagatose 6-phosphate + UTP => H+ + D-Tagatose 1,6-biphosphate + UDP in the cytosol. UT6PT, encoded by k141_33_190.
- Beta D-Galactose => D-Galactose in the cytosol. Aldose 1-epimerase (galactose) (EC 5.1.3.3), encoded by k141_30_126.
- Alpha-D-Galactose 1-phosphate + H+ + UTP <=> Diphosphate + UDPgalactose in the cytosol. Galactose 1 phosphate uridylyltransferase (EC 2.7.7.10, 2.7.7.64), encoded by k141_27_77.
- H2O + Raffinose => D-Galactose + Sucrose in the cytosol. Raffinose galactohydrolase (EC 3.2.1.22), encoded by k141_20_43.

Genes: k141_33_190, k141_0_153, k141_0_154, k141_30_126, k141_27_77, k141_20_223, k141_30_35, k141_20_43